1-Acyl-sn-glycero-3-phosphoethanolamine (N-C14:0) metabolism (SMP0698625)

Organism: Morganella morganii
Category: Metabolite Pathway / Metabolic
Propagated by homology from SMP0653278

Description:
The metabolism of 1-Acyl-sn-glycero-3-phosphoethanolamine compounds represents a tightly coordinated sequence of biosynthetic and degradative processes that connect lipid metabolism with central carbon pathways such as glycolysis. The pathway typically begins with the formation of glycerol 3-phosphate, generated through the NADPH-dependent reduction of dihydroxyacetone phosphate (DHAP) by glycerol-3-phosphate dehydrogenase, linking the lipid pathway to glycolytic intermediates. This glycerol 3-phosphate then serves as a foundational scaffold for phospholipid biosynthesis. In the first acylation step, glycerol-3-phosphate acyltransferase transfers an acyl group from a corresponding acyl-CoA (such as lauroyl-, myristoyl-, or palmitoyl-CoA) to the sn-1 position, producing a lysophosphatidic acid (LysoPA) species. A second acyl chain, typically unsaturated, is added at the sn-2 position by 1-acylglycerol-3-phosphate O-acyltransferase, forming a fully acylated phosphatidic acid (PA). This PA is then activated by CDP-diglyceride synthetase using cytidine triphosphate (CTP) to yield CDP-diacylglycerol (CDP-DG), a key intermediate in the biosynthesis of phospholipids. Through the action of phosphatidylserine synthase, L-serine is incorporated to form phosphatidylserine (PS), which is subsequently decarboxylated by phosphatidylserine decarboxylase to produce phosphatidylethanolamine (PE). This PE can then undergo N-acylation of its ethanolamine headgroup, catalyzed by phospholipase A1, which transfers an additional acyl group (often saturated) from an acyl-CoA to form 1-Acyl-sn-glycero-3-phosphoethanolamine (N-acyl-PE). At this point, the N-acyl-PE molecule may function as a membrane-associated signaling or structural lipid. However, it can also be routed back into central metabolism. Glycerophosphoryl diester phosphodiesterase hydrolyzes the compound to yield 1-acyl-sn-glycerol 3-phosphate, ethanolamine, and a proton. The liberated ethanolamine is further catabolized by ethanolamine ammonia-lyase, which converts it into acetaldehyde and ammonia. Acetaldehyde is then oxidized by acetaldehyde dehydrogenase in the presence of NAD⁺ and Coenzyme A to form acetyl-CoA, a core metabolic intermediate that feeds directly into the TCA cycle or glycolysis via the acetyl-CoA.